One subsystem of B_wexlerae (DriesClose/Validation-PaRMMoSaHN), a genome-scale metabolic model of an organism or community that the file does not name: 13 reactions and 5 genes.

- H+ + H2CO3 ⇌ H2O + CO2 in the cytosol. carbonate hydro-lyase (carbon-dioxide-forming) (EC 4.2.1.1), no gene assigned.
- NAD + L-Malate → CO2 + Pyruvate + NADH in the cytosol. (S)-malate:NAD+ oxidoreductase (decarboxylating) (EC 1.1.1.38), encoded by KMAKEL_03275.
- Phosphate + Pyruvate + ATP → PPi + 2 H+ + AMP + Phosphoenolpyruvate in the cytosol. ATP:pyruvate,phosphate phosphotransferase (EC 2.7.9.1), encoded by KMAKEL_18195.
- H2O + CO2 + Phosphoenolpyruvate → Phosphate + H+ + Oxaloacetate in the cytosol. phosphate:oxaloacetate carboxy-lyase (adding phosphate;phosphoenolpyruvate-forming) (EC 4.1.1.31), no gene assigned.
- H+ + Oxaloacetate → CO2 + Pyruvate in the cytosol. oxaloacetate carboxy-lyase (pyruvate-forming) (EC 4.1.1.112, 4.1.1.3, 7.2.4.2), encoded by (KMAKEL_21525 and KMAKEL_21530) or KMAKEL_03275.
- 2-Oxoglutarate + L-Alanine ⇌ Pyruvate + L-Glutamate in the cytosol. L-Alanine:2-oxoglutarate aminotransferase (EC 2.6.1.2), encoded by KMAKEL_08250.
- 2-Oxoglutarate + L-Aspartate ⇌ L-Glutamate + Oxaloacetate in the cytosol. L-Aspartate:2-oxoglutarate aminotransferase (EC 2.6.1.1), encoded by KMAKEL_08250.
- 2-Oxoglutarate + L-Phenylalanine ⇌ L-Glutamate + Phenylpyruvate in the cytosol. L-Phenylalanine:2-oxoglutarate aminotransferase (EC 2.6.1.1, 2.6.1.57, 2.6.1.27), encoded by KMAKEL_08250.
- 2-Oxoglutarate + L-Tyrosine ⇌ L-Glutamate + p-hydroxyphenylpyruvate in the cytosol. L-Tyrosine:2-oxoglutarate aminotransferase (EC 2.6.1.1), encoded by KMAKEL_08250.
- 2-Oxoglutarate + L-Cysteine ⇌ L-Glutamate + Mercaptopyruvate in the cytosol. L-Cysteine:2-oxoglutarate aminotransferase (EC 2.6.1.1), encoded by KMAKEL_08250.
- 2-Oxoglutarate + L-Cysteate ⇌ L-Glutamate + 3-Sulfopyruvate in the cytosol. L-Cysteate:2-oxoglutarate aminotransferase (EC 2.6.1.1), encoded by KMAKEL_08250.
- 2-Oxoglutarate + 3-Sulfinoalanine ⇌ L-Glutamate + 3-Sulfinopyruvate in the cytosol. 3-Sulfino-L-alanine:2-oxoglutarate aminotransferase (EC 2.6.1.1), encoded by KMAKEL_08250.
- 2-Oxoglutarate + (2S,4R)-2-amino-4-hydroxypentanedioate ⇌ L-Glutamate + (2R)-2-hydroxy-4-oxopentanedioate in the cytosol. L-erythro-4-Hydroxyglutamate:2-oxoglutarate aminotransferase (EC 2.6.1.1), encoded by KMAKEL_08250.

Subsystem: C4 photosynthetic carbon assimilation cycle, NAD-ME type